A KEGG organism pathway
Organism: Brucella melitensis NI (Prokaryotes > Bacteria > Alphaproteobacteria > Brucella)
The steps and any description are KEGG's general ones. This genome's genes are matched to them by orthology.

Reactions:
* Phenol => 4-Hydroxybenzoate. 4-Hydroxybenzoate <=> Phenol + CO2 (R01238, EC 4.1.1.61). Catalysed by flavin prenyltransferase: BMNI_II0281.
* Crotonoyl-CoA => (S)-3-Hydroxybutanoyl-CoA. (S)-3-Hydroxybutanoyl-CoA <=> Crotonoyl-CoA + H2O (R03026, EC 4.2.1.17). Catalysed by enoyl-CoA hydratase: BMNI_I2081, BMNI_II0213, BMNI_II1028.
* Benzamide => Benzoate. Benzamide + H2O <=> Benzoate + Ammonia (R05590, EC 3.5.1.4). Catalysed by amidase: BMNI_II0096, BMNI_II1045.

Name of this pathway: Aminobenzoate degradation - Brucella melitensis NI
KEGG pathway bmw00627
Class: Metabolism > Xenobiotics biodegradation and metabolism
